Phenylobacterium-zucineum (paromita98/RECONSTRUCTION-OF-GENOME-SCALE-METABOLIC-MODEL): UTP and CTP dephosphorylation II
Organism: Phenylobacterium zucineum
7 reactions and 5 genes.

1. ATP phosphohydrolase (protein-secreting) (rxn00062_c0), EC 7.1.2.2, 3.6.3.14
   H2O + ATP => H+ + ADP + Phosphate  (cytosol)
   Genes: NC_011144_1_237959_239488 or NC_011144_1_3634554_3633058 or NC_011144_1_531468_532214 or NC_011144_1_542018_540570

2. UTP phosphohydrolase (rxn00120_c0), EC 3.6.1.15
   H2O + UTP => H+ + Phosphate + UDP  (cytosol)

3. GTP phosphohydrolase (vesicle-releasing) (rxn00241_c0), EC 3.6.1.15
   H2O + GTP => H+ + Phosphate + GDP  (cytosol)

4. UTP:ammonia ligase(ADP-forming) (rxn00410_c0), EC 6.3.4.2
   NH3 + ATP + UTP => 2 H+ + ADP + Phosphate + CTP  (cytosol)
   Genes: NC_011144_1_1961280_1959643

5. CTP phosphohydrolase (rxn00408_c0), EC 3.6.1.15
   H2O + CTP => H+ + Phosphate + CDP  (cytosol)

6. UTP:L-glutamine amido-ligase (ADP-forming) (rxn00412_c0), EC 6.3.4.2
   H2O + ATP + L-Glutamine + UTP => 2 H+ + ADP + Phosphate + L-Glutamate + CTP  (cytosol)
   Genes: NC_011144_1_1961280_1959643

7. ITP phosphohydrolase (rxn00513_c0), EC 3.6.1.15
   H2O + ITP => H+ + Phosphate + IDP  (cytosol)